One subsystem of Path2Models BMID000000140558, a genome-scale metabolic model of Thermomicrobium roseum (strain ATCC 27502 / DSM 5159 / P-2): 57 reactions and 69 genes.
The model assigns no subsystems; reactions are grouped by the KEGG pathway of their KEGG reaction, so a group may be only a fragment of its pathway. Arrows are two-way because the pipeline did not curate directions.

1. ATP:UMP phosphotransferase, EC 2.7.4.14, 2.7.4.22, 2.7.4.25, 2.7.4.4
   UDP + ADP ⇌ ATP + UMP(2-)  (intracellular)
   Genes: trd_1000 or trd_0438 or MetaCyc_GI0S_991_MONOMER or MetaCyc_GI0S_436_MONOMER

2. UMP:diphosphate phospho-alpha-D-ribosyltransferase, EC 2.4.2.9
   uracil + 5-phosphoribosyl diphosphate ⇌ diphosphate(3-) + UMP(2-)  (intracellular)
   Genes: trd_A0693 or MetaCyc_GI0S_2661_MONOMER

3. Orotidine-5'-phosphate:diphosphate phospho-alpha-D-ribosyl-transferase, EC 2.4.2.10
   orotate + 5-phosphoribosyl diphosphate ⇌ diphosphate(3-) + orotidine 5'-phosphate(3-)  (intracellular)
   Genes: trd_0209 or trd_A0253 or MetaCyc_GI0S_2221_MONOMER or MetaCyc_GI0S_208_MONOMER

4. orotidine-5'-phosphate carboxy-lyase (UMP-forming), EC 4.1.1.23
   H(+) + orotidine 5'-phosphate(3-) ⇌ CO(2) + UMP(2-)  (intracellular)
   Genes: trd_0010 or MetaCyc_GI0S_9_MONOMER

5. N-Carbamoyl-beta-alanine amidohydrolase, EC 3.5.1.6
   2 H(+) + H2O + N-carbamoyl-beta-alaninate ⇌ CO(2) + beta-alanine zwitterion + NH4(+)  (intracellular)

6. CTP aminohydrolase, EC 3.5.4.13
   H(+) + H2O + CTP(3-) ⇌ UTP (3-) + NH4(+)  (intracellular)
   Genes: trd_0546 or trd_A0852

7. UTP:ammonia ligase (ADP-forming), EC 6.3.4.2
   2 H(+) + CTP(3-) + ADP + phosphate ⇌ UTP (3-) + NH4(+) + ATP  (intracellular)
   Genes: trd_1236

8. Cytidine aminohydrolase, EC 3.5.4.5
   H(+) + H2O + cytidine ⇌ NH4(+) + uridine  (intracellular)
   Genes: trd_A0849

9. Cytosine aminohydrolase, EC 3.5.4.1
   H(+) + H2O + cytosine ⇌ NH4(+) + uracil  (intracellular)
   Genes: trd_1845 or MetaCyc_GI0S_1832_MONOMER

10. dCTP aminohydrolase, EC 3.5.4.13, 3.5.4.14
   H(+) + H2O + dCTP(3-) ⇌ NH4(+) + dUTP(3-)  (intracellular)
   Genes: trd_0546 or trd_A0852 or MetaCyc_GI0S_2820_MONOMER or MetaCyc_GI0S_544_MONOMER

11. dUTP nucleotidohydrolase, EC 3.6.1.19, 3.6.1.23
   H2O + dUTP(3-) ⇌ H(+) + diphosphate(3-) + dUMP  (intracellular)
   Genes: trd_A0408 or trd_0741 or MetaCyc_GI0S_2376_MONOMER

12. ATP:dUMP phosphotransferase, EC 2.7.4.14, 2.7.4.22, 2.7.4.25, 2.7.4.4, 2.7.4.9, 2.7.4.-
   dUDP + ADP ⇌ dUMP + ATP  (intracellular)
   Genes: trd_0201

13. 5,10-Methylenetetrahydrofolate:dUMP C-methyltransferase, EC 2.1.1.45
   (6R)-5,10-methylenetetrahydrofolate + dUMP ⇌ dTMP + dihydrofolate(2-)  (intracellular)
   Genes: MetaCyc_GI0S_2243_MONOMER

14. ATP:dTMP phosphotransferase, EC 2.7.4.12, 2.7.4.9
   dTDP + ADP ⇌ dTMP + ATP  (intracellular)
   Genes: trd_0201 or MetaCyc_GI0S_199_MONOMER

15. ATP:thymidine 5'-phosphotransferase, EC 2.7.1.21
   H(+) + dTMP + ADP ⇌ ATP + thymidine  (intracellular)

16. thymidine:phosphate deoxy-alpha-D-ribosyltransferase, EC 2.4.2.2, 2.4.2.4
   thymidine + phosphate ⇌ thymine + 2-deoxy-alpha-D-ribose 1-phosphate(2-)  (intracellular)

17. deoxyuridine:orthophosphate 2-deoxy-D-ribosyltransferase, EC 2.4.2.1, 2.4.2.2, 2.4.2.23, 2.4.2.4
   2'-deoxyuridine + phosphate ⇌ uracil + 2-deoxy-alpha-D-ribose 1-phosphate(2-)  (intracellular)
   Genes: trd_0195

18. uracil hydro-lyase (adding D-ribose 5-phosphate;pseudouridine-5'-phosphate-forming), EC 3.2.-.-, 4.2.1.70
   H2O + pseudouridine 5'-phosphate(2-) ⇌ uracil + D-ribose 5-phosphate  (intracellular)
   Genes: MetaCyc_GI0S_946_MONOMER

19. 5,6-Dihydrouracil:NADP+ oxidoreductase, EC 1.3.1.1, 1.3.1.2
   H(+) + uracil + NADPH ⇌ NADP(+) + 5,6-dihydrouracil  (intracellular)

20. 5,6-Dihydrouracil amidohydrolase, EC 3.5.2.2
   H2O + 5,6-dihydrouracil ⇌ H(+) + N-carbamoyl-beta-alaninate  (intracellular)
   Genes: MetaCyc_GI0S_1841_MONOMER or MetaCyc_GI0S_1842_MONOMER

21. NADPH:oxidized-thioredoxin oxidoreductase, EC 1.6.4.5, 1.8.1.9
   H(+) + thioredoxin disulfide + NADPH ⇌ thioredoxin + NADP(+)  (intracellular)
   Genes: trd_A0326 or trd_A0344 or MetaCyc_GI0S_2294_MONOMER or MetaCyc_GI0S_2312_MONOMER

22. 3-hydroxypropionate:NADP+ oxidoreductase, EC 1.1.1.-, 1.1.1.298
   H(+) + 3-oxopropanoate + NADPH ⇌ NADP(+) + 3-hydroxypropanoate  (intracellular)
   Genes: MetaCyc_GI0S_1980_MONOMER

23. 5,6-Dihydrothymine:NADP+ oxidoreductase, EC 1.3.1.2
   H(+) + thymine + NADPH ⇌ NADP(+) + 5,6-dihydrothymine  (intracellular)

24. 5,6-Dihydrothymine amidohydrolase, EC 3.5.2.2
   H2O + 5,6-dihydrothymine ⇌ H(+) + 3-ureido-isobutyrate  (intracellular)
   Genes: MetaCyc_GI0S_1841_MONOMER or MetaCyc_GI0S_1842_MONOMER

25. 2'-Deoxyuridine 5'-diphosphate:oxidized-thioredoxin 2'-oxidoreductase, EC 1.17.4.1
   thioredoxin + UDP ⇌ thioredoxin disulfide + H2O + dUDP  (intracellular)
   Genes: trd_0949 or trd_1408 or trd_1409 or trd_1815 or MetaCyc_GI0S_940_MONOMER or MetaCyc_GI0S_1396_MONOMER or MetaCyc_GI0S_1397_MONOMER

26. ATP:dUDP phosphotransferase, EC 2.7.4.6
   H(+) + ATP + dUDP ⇌ dUTP(3-) + ADP  (intracellular)
   Genes: trd_1770

27. 2'-Deoxycytidine diphosphate:oxidized-thioredoxin 2'-oxidoreductase, EC 1.17.4.1
   thioredoxin + CDP ⇌ thioredoxin disulfide + H2O + dCDP  (intracellular)
   Genes: trd_0949 or trd_1408 or trd_1409 or trd_1815

28. ATP:dCDP phosphotransferase, EC 2.7.4.6
   H(+) + ATP + dCDP ⇌ dCTP(3-) + ADP  (intracellular)
   Genes: trd_1770 or MetaCyc_GI0S_1757_MONOMER

29. Deoxycytidine triphosphate:DNA deoxynucleotidyltransferase (DNA-directed), EC 2.7.7.7
   diphosphate(3-) + DNA ⇌ dCTP(3-) + DNA  (intracellular)
   Genes: trd_0002 or trd_0207 or trd_0385 or trd_0700 or trd_0714 or trd_0738 or trd_0847 or trd_1114 or trd_1759

30. deoxythymidine triphosphate:DNA deoxynucleotidyltransferase (DNA-directed), EC 2.7.7.7
   diphosphate(3-) + DNA ⇌ dTTP(3-) + DNA  (intracellular)
   Genes: trd_0002 or trd_0207 or trd_0385 or trd_0700 or trd_0714 or trd_0738 or trd_0847 or trd_1114 or trd_1759

31. ATP:dTDP phosphotransferase, EC 2.7.4.6
   H(+) + dTDP + ATP ⇌ dTTP(3-) + ADP  (intracellular)
   Genes: trd_1770 or MetaCyc_GI0S_1757_MONOMER

32. ATP:dCMP phosphotransferase, EC 2.7.4.14, 2.7.4.25, 2.7.4.-
   dCDP + ADP ⇌ dCMP(2-) + ATP  (intracellular)
   Genes: trd_0438 or MetaCyc_GI0S_436_MONOMER

33. dCDP nucleotidohydrolase, EC 3.6.1.12, 3.6.1.15, 3.6.1.19, 3.6.1.6, 3.6.1.9
   H2O + dCDP ⇌ H(+) + dCMP(2-) + phosphate  (intracellular)
   Genes: trd_0438

34. Uridine:phosphate alpha-D-ribosyltransferase, EC 2.4.2.2, 2.4.2.3
   uridine + phosphate ⇌ uracil + alpha-D-ribose 1-phosphate(2-)  (intracellular)

35. 5-Methylcytosine aminohydrolase, EC 3.5.4.1
   H(+) + H2O + 5-methylcytosine ⇌ NH4(+) + thymine  (intracellular)
   Genes: trd_1845

36. Deoxycytidine aminohydrolase, EC 3.5.4.14, 3.5.4.5
   H(+) + H2O + 2'-deoxycytidine ⇌ NH4(+) + 2'-deoxyuridine  (intracellular)
   Genes: trd_A0849

37. UTP:RNA uridylyltransferase, EC 2.7.7.48, 2.7.7.52, 2.7.7.6
   diphosphate(3-) + A 3'-phosphopolynucleotide ⇌ UTP (3-) + A 3'-phosphopolynucleotide  (intracellular)
   Genes: trd_0957 or trd_0990 or trd_0991

38. polyribonucleotide:phosphate uridylyltransferase, EC 2.7.7.8
   UDP + A 3'-phosphopolynucleotide ⇌ A 3'-phosphopolynucleotide + phosphate  (intracellular)
   Genes: trd_0623

39. CTP:RNA cytidylyltransferase (DNA-directed), EC 2.7.7.48, 2.7.7.6
   A 3'-phosphopolynucleotide + CTP(3-) ⇌ diphosphate(3-) + A 3'-phosphopolynucleotide  (intracellular)
   Genes: trd_0957 or trd_0990 or trd_0991

40. polyribonucleotide:phosphate cytidylyltransferase, EC 2.7.7.8
   CDP + A 3'-phosphopolynucleotide ⇌ A 3'-phosphopolynucleotide + phosphate  (intracellular)
   Genes: trd_0623

41. Uridine triphosphate pyrophosphohydrolase, EC 3.1.3.31, 3.1.4.1, 3.6.1.19, 3.6.1.23, 3.6.1.8, 3.6.1.9
   H(+) + diphosphate(3-) + UMP(2-) ⇌ UTP (3-) + H2O  (intracellular)
   Genes: trd_0741

42. ATP:UDP phosphotransferase, EC 2.7.4.6
   H(+) + UDP + ATP ⇌ UTP (3-) + ADP  (intracellular)
   Genes: trd_1770 or MetaCyc_GI0S_1757_MONOMER

43. UTP:L-glutamine amido-ligase (ADP-forming), EC 6.3.4.2
   2 H(+) + CTP(3-) + ADP + L-glutamate + phosphate ⇌ UTP (3-) + H2O + ATP + L-glutamine zwitterion  (intracellular)
   Genes: trd_1236 or MetaCyc_GI0S_1224_MONOMER

44. hydrogen-carbonate:L-glutamine amido-ligase (ADP-forming, carbamate-phosphorylating), EC 6.3.5.5
   H2O + 2 ATP + L-glutamine zwitterion + bicarbonate ⇌ 2 H(+) + carbamoyl phosphate(2-) + 2 ADP + L-glutamate + phosphate  (intracellular)
   Genes: trd_0212 or trd_0213 or MetaCyc_GI0S_210_MONOMER or MetaCyc_GI0S_211_MONOMER

45. carbamoyl-phosphate:L-aspartate carbamoyltransferase, EC 2.1.3.2
   H(+) + N-carbamoyl-L-aspartate(2-) + phosphate ⇌ carbamoyl phosphate(2-) + L-aspartate(1-)  (intracellular)
   Genes: trd_1264 or MetaCyc_GI0S_1252_MONOMER

46. ATP:uridine 5'-phosphotransferase, EC 2.7.1.48
   H(+) + ADP + UMP(2-) ⇌ uridine + ATP  (intracellular)

47. GTP:uridine 5'-phosphotransferase, EC 2.7.1.48
   H(+) + uridine + GTP ⇌ H(+) + GDP(2-) + UMP(2-)  (intracellular)

48. GTP:cytidine 5'-phosphotransferase, EC 2.7.1.-, 2.7.1.48
   H(+) + cytidine + GTP ⇌ H(+) + GDP(2-) + CMP  (intracellular)

49. (S)-dihydroorotate:fumarate oxidoreductase, EC 1.3.98.1
   orotate + succinate(2-) ⇌ (S)-dihydroorotate + fumarate(2-)  (intracellular)
   Genes: trd_A0622

50. (S)-dihydroorotate amidohydrolase, EC 3.5.2.3
   H2O + (S)-dihydroorotate ⇌ H(+) + N-carbamoyl-L-aspartate(2-)  (intracellular)
   Genes: trd_0214 or trd_A0407 or MetaCyc_GI0S_2375_MONOMER or MetaCyc_GI0S_212_MONOMER

51. (S)-dihydroorotate:quinone oxidoreductase, EC 1.3.5.2
   orotate + a quinol ⇌ a quinone + (S)-dihydroorotate  (intracellular)
   Genes: trd_A0622

52. (S)-dihydroorotate:NAD+ oxidoreductase, EC 1.3.1.14, 1.3.3.2, 1.3.99.11
   H(+) + NADH(2-) + orotate ⇌ (S)-dihydroorotate + NAD(+)  (intracellular)
   Genes: trd_A0622

53. ATP:pseudouridine 5'-phosphotransferase, EC 2.7.1.83
   H(+) + pseudouridine 5'-phosphate(2-) + ADP ⇌ ATP + pseudouridine  (intracellular)

54. ATP:cytidine 5'-phosphotransferase, EC 2.7.1.-, 2.7.1.48, 2.7.1.76
   H(+) + CMP + ADP ⇌ ATP + cytidine  (intracellular)

55. ATP:CDP phosphotransferase, EC 2.7.4.3, 2.7.4.6
   H(+) + CDP + ATP ⇌ CTP(3-) + ADP  (intracellular)
   Genes: trd_1770 or MetaCyc_GI0S_1757_MONOMER

56. CTP phosphohydrolase, EC 3.1.3.2, 3.1.3.8, 3.1.4.16, 3.1.4.37, 3.6.1.15, 3.6.1.28, 3.6.1.3, 3.6.1.5, 3.6.1.6, 3.6.1.9, 3.6.3.44, 3.6.4.1, 3.6.4.12, 3.6.4.13, 3.6.4.2, 3.6.4.8, 3.6.4.9
   H2O + CTP(3-) ⇌ H(+) + CDP + phosphate  (intracellular)

57. ATP:CMP phosphotransferase, EC 2.7.4.14, 2.7.4.25, 2.7.4.3
   CDP + ADP ⇌ ATP + CMP  (intracellular)
   Genes: trd_0438 or MetaCyc_GI0S_436_MONOMER

Genes: trd_0949, trd_1408, trd_1409, trd_1815, MetaCyc_GI0S_940_MONOMER, MetaCyc_GI0S_1396_MONOMER, MetaCyc_GI0S_1397_MONOMER, trd_1000, trd_0438, MetaCyc_GI0S_991_MONOMER, MetaCyc_GI0S_436_MONOMER, trd_0212, trd_0213, MetaCyc_GI0S_210_MONOMER, MetaCyc_GI0S_211_MONOMER, trd_1264, MetaCyc_GI0S_1252_MONOMER, trd_0214, trd_A0407, MetaCyc_GI0S_2375_MONOMER, MetaCyc_GI0S_212_MONOMER, trd_A0622, trd_0209, trd_A0253, MetaCyc_GI0S_2221_MONOMER, MetaCyc_GI0S_208_MONOMER, trd_0623, trd_0957, trd_0990, trd_0991, trd_1770, MetaCyc_GI0S_1757_MONOMER, trd_0546, trd_A0852, trd_1236, MetaCyc_GI0S_1224_MONOMER, trd_A0693, MetaCyc_GI0S_2661_MONOMER, trd_A0849, trd_1845, MetaCyc_GI0S_1832_MONOMER, trd_A0326, trd_A0344, MetaCyc_GI0S_2294_MONOMER, MetaCyc_GI0S_2312_MONOMER, MetaCyc_GI0S_2820_MONOMER, MetaCyc_GI0S_544_MONOMER, trd_0002, trd_0207, trd_0385, trd_0700, trd_0714, trd_0738, trd_0847, trd_1114, trd_1759, trd_A0408, trd_0741, MetaCyc_GI0S_2376_MONOMER, trd_0201, trd_0195, MetaCyc_GI0S_199_MONOMER, trd_0010, MetaCyc_GI0S_9_MONOMER, MetaCyc_GI0S_946_MONOMER, MetaCyc_GI0S_1841_MONOMER, MetaCyc_GI0S_1842_MONOMER, MetaCyc_GI0S_1980_MONOMER, MetaCyc_GI0S_2243_MONOMER

Subsystem: Pyrimidine metabolism